Pathway: Biosynthesis of amino acids - Anabaenopsis elenkinii
KEGG pathway aee01230
Organism: Anabaenopsis elenkinii (Prokaryotes > Bacteria > Cyanobacteriota > Anabaenopsis)
Projected from a reference pathway through KEGG orthologs, so not all of it need apply to this organism.
Class: Pathway map

This map presents a modular architecture of the biosynthesis pathways of twenty amino acids, which may be viewed as consisting of the core part and its extensions. The core part is the KEGG module for conversion of three-carbon compounds from glyceraldehyde-3P to pyruvate, together with the pathways around serine and glycine. This KEGG module is the most conserved one in the KEGG MODULE database and is found in almost all the completely sequenced genomes. The extensions are the pathways containing the reaction modules RM001, RM033, RM032, and RM002 for biosynthesis of branched-chain amino acids (left) and basic amino acids (bottom), and the pathways for biosynthesis of histidine and aromatic amino acids (top right). It is interesting to note that the so-called essential amino acids that cannot be synthesized in human and other organisms generally appear in these extensions. Furthermore, the bottom extension of basic amino acids appears to be most divergent containing multiple pathways for lysine biosynthesis and multiple gene sets for arginine biosynthesis.

[Lysine biosynthesis, DAP aminotransferase pathway, aspartate => lysine (module M00527, complete in this genome)]
1) L-Aspartate => 4-Phospho-L-aspartate. ATP + L-Aspartate <=> ADP + 4-Phospho-L-aspartate (R00480, EC 2.7.2.4). Catalysed by aspartate kinase: IM676_04785.
2) 4-Phospho-L-aspartate => L-Aspartate 4-semialdehyde. L-Aspartate 4-semialdehyde + Orthophosphate + NADP+ <=> 4-Phospho-L-aspartate + NADPH + H+ (R02291, EC 1.2.1.11). Catalysed by aspartate-semialdehyde dehydrogenase: IM676_08735.
3) L-Aspartate 4-semialdehyde => (2S,4S)-4-Hydroxy-2,3,4,5-tetrahydrodipicolinate. L-Aspartate 4-semialdehyde + Pyruvate <=> (2S,4S)-4-Hydroxy-2,3,4,5-tetrahydrodipicolinate + H2O (R10147, EC 4.3.3.7). Catalysed by 4-hydroxy-tetrahydrodipicolinate synthase: dapA (IM676_08740).
4) (2S,4S)-4-Hydroxy-2,3,4,5-tetrahydrodipicolinate => 2,3,4,5-Tetrahydrodipicolinate. 2,3,4,5-Tetrahydrodipicolinate + NAD+ + H2O <=> (2S,4S)-4-Hydroxy-2,3,4,5-tetrahydrodipicolinate + NADH + H+ (R04198, EC 1.17.1.8). Catalysed by 4-hydroxy-tetrahydrodipicolinate reductase: IM676_16220. Alternatively: 2,3,4,5-Tetrahydrodipicolinate + NADP+ + H2O <=> (2S,4S)-4-Hydroxy-2,3,4,5-tetrahydrodipicolinate + NADPH + H+ (R04199, EC 1.17.1.8). Catalysed by 4-hydroxy-tetrahydrodipicolinate reductase: IM676_16220.
5) 2,3,4,5-Tetrahydrodipicolinate => LL-2,6-Diaminoheptanedioate. LL-2,6-Diaminoheptanedioate + 2-Oxoglutarate <=> 2,3,4,5-Tetrahydrodipicolinate + L-Glutamate + H2O (R07613, EC 2.6.1.83). Catalysed by LL-diaminopimelate aminotransferase: IM676_00220, IM676_08530, IM676_16890.
6) LL-2,6-Diaminoheptanedioate <=> meso-2,6-Diaminoheptanedioate (R02735, EC 5.1.1.7). Catalysed by diaminopimelate epimerase: IM676_13215.
7) meso-2,6-Diaminoheptanedioate => L-Lysine. meso-2,6-Diaminoheptanedioate <=> L-Lysine + CO2 (R00451, EC 4.1.1.20). Catalysed by diaminopimelate decarboxylase: lysA (IM676_15525).

[Glycolysis, core module involving three-carbon compounds (module M00002, complete in this genome)]
1) Glycerone phosphate <=> D-Glyceraldehyde 3-phosphate. D-Glyceraldehyde 3-phosphate <=> Glycerone phosphate (R01015, EC 5.3.1.1). Catalysed by triosephosphate isomerase (TIM): IM676_00520.
2) D-Glyceraldehyde 3-phosphate <=> 3-Phospho-D-glyceroyl phosphate. D-Glyceraldehyde 3-phosphate + Orthophosphate + NAD+ <=> 3-Phospho-D-glyceroyl phosphate + NADH + H+ (R01061, EC 1.2.1.12, 1.2.1.59). Catalysed by glyceraldehyde 3-phosphate dehydrogenase (phosphorylating): gap (IM676_10820); glyceraldehyde-3-phosphate dehydrogenase (NAD(P)+) (phosphorylating): IM676_15395. Alternatively: D-Glyceraldehyde 3-phosphate + Orthophosphate + NADP+ <=> 3-Phospho-D-glyceroyl phosphate + NADPH + H+ (R01063, EC 1.2.1.59). Catalysed by glyceraldehyde-3-phosphate dehydrogenase (NAD(P)+) (phosphorylating): IM676_15395.
3) 3-Phospho-D-glyceroyl phosphate <=> 3-Phospho-D-glycerate. ATP + 3-Phospho-D-glycerate <=> ADP + 3-Phospho-D-glyceroyl phosphate (R01512, EC 2.7.2.3). Catalysed by phosphoglycerate kinase: IM676_13595.
4) 3-Phospho-D-glycerate <=> 2-Phospho-D-glycerate. 2-Phospho-D-glycerate <=> 3-Phospho-D-glycerate (R01518, EC 5.4.2.12). Catalysed by 2,3-bisphosphoglycerate-independent phosphoglycerate mutase: IM676_06330.
5) 2-Phospho-D-glycerate <=> Phosphoenolpyruvate. 2-Phospho-D-glycerate <=> Phosphoenolpyruvate + H2O (R00658, EC 4.2.1.11). Catalysed by enolase 1/2/3: eno (IM676_04880).
6) Phosphoenolpyruvate => Pyruvate. ATP + Pyruvate <=> ADP + Phosphoenolpyruvate (R00200, EC 2.7.1.40). Catalysed by pyruvate kinase: pyk (IM676_01300), IM676_17205.

[Tryptophan biosynthesis, chorismate => tryptophan (module M00023, complete in this genome)]
1) Chorismate => Anthranilate. Chorismate + Ammonia <=> Anthranilate + Pyruvate + H2O (R00985, EC 4.1.3.27). Catalysed by anthranilate synthase component I: trpE (IM676_06665); anthranilate synthase component II: IM676_18285. Alternatively: Chorismate + L-Glutamine <=> Anthranilate + Pyruvate + L-Glutamate (R00986, EC 4.1.3.27). Catalysed by anthranilate synthase component I: trpE; anthranilate synthase component II: IM676_18285.
2) Anthranilate => N-(5-Phospho-D-ribosyl)anthranilate. N-(5-Phospho-D-ribosyl)anthranilate + Diphosphate <=> Anthranilate + 5-Phospho-alpha-D-ribose 1-diphosphate (R01073, EC 2.4.2.18). Catalysed by anthranilate phosphoribosyltransferase: trpD (IM676_15710).
3) N-(5-Phospho-D-ribosyl)anthranilate <=> 1-(2-Carboxyphenylamino)-1-deoxy-D-ribulose 5-phosphate (R03509, EC 5.3.1.24). Catalysed by phosphoribosylanthranilate isomerase: IM676_14775.
4) 1-(2-Carboxyphenylamino)-1-deoxy-D-ribulose 5-phosphate => Indoleglycerol phosphate. 1-(2-Carboxyphenylamino)-1-deoxy-D-ribulose 5-phosphate <=> Indoleglycerol phosphate + CO2 + H2O (R03508, EC 4.1.1.48). Catalysed by indole-3-glycerol phosphate synthase: trpC (IM676_07520), trpC (IM676_16370).
5) Indoleglycerol phosphate => L-Tryptophan. L-Serine + Indoleglycerol phosphate <=> L-Tryptophan + D-Glyceraldehyde 3-phosphate + H2O (R02722, EC 4.2.1.20). Catalysed by tryptophan synthase alpha chain: trpA (IM676_04410); tryptophan synthase beta chain: trpB (IM676_17380).

[Threonine biosynthesis, aspartate => homoserine => threonine (module M00018, complete in this genome)]
1) L-Aspartate => 4-Phospho-L-aspartate. Reaction R00480 (IM676_04785), as in step 1 of module M00527.
2) 4-Phospho-L-aspartate => L-Aspartate 4-semialdehyde. Reaction R02291 (IM676_08735), as in step 2 of module M00527.
3) L-Aspartate 4-semialdehyde => L-Homoserine. L-Homoserine + NAD+ <=> L-Aspartate 4-semialdehyde + NADH + H+ (R01773, EC 1.1.1.3). Catalysed by homoserine dehydrogenase: IM676_03980. Alternatively: L-Homoserine + NADP+ <=> L-Aspartate 4-semialdehyde + NADPH + H+ (R01775, EC 1.1.1.3). Catalysed by homoserine dehydrogenase: IM676_03980.
4) L-Homoserine => O-Phospho-L-homoserine. ATP + L-Homoserine <=> ADP + O-Phospho-L-homoserine (R01771, EC 2.7.1.39). Catalysed by homoserine kinase: IM676_06620.
5) O-Phospho-L-homoserine => L-Threonine. O-Phospho-L-homoserine + H2O <=> L-Threonine + Orthophosphate (R01466, EC 4.2.3.1). Catalysed by threonine synthase: IM676_09000, IM676_15195.

[Ornithine biosynthesis, glutamate => ornithine (module M00028, complete in this genome)]
1) L-Glutamate => N-Acetyl-L-glutamate. Acetyl-CoA + L-Glutamate <=> CoA + N-Acetyl-L-glutamate (R00259, EC 2.3.1.1). Catalysed by glutamate N-acetyltransferase / amino-acid N-acetyltransferase: argJ (IM676_14100).
2) N-Acetyl-L-glutamate => N-Acetyl-L-glutamate 5-phosphate. ATP + N-Acetyl-L-glutamate <=> ADP + N-Acetyl-L-glutamate 5-phosphate (R02649, EC 2.7.2.8). Catalysed by acetylglutamate kinase: argB (IM676_19245).
3) N-Acetyl-L-glutamate 5-phosphate => N-Acetyl-L-glutamate 5-semialdehyde. N-Acetyl-L-glutamate 5-semialdehyde + Orthophosphate + NADP+ <=> N-Acetyl-L-glutamate 5-phosphate + NADPH + H+ (R03443, EC 1.2.1.38). Catalysed by N-acetyl-gamma-glutamyl-phosphate reductase: IM676_04885.
4) N-Acetyl-L-glutamate 5-semialdehyde => N-Acetylornithine. N-Acetylornithine + 2-Oxoglutarate <=> N-Acetyl-L-glutamate 5-semialdehyde + L-Glutamate (R02283, EC 2.6.1.11). Catalysed by acetylornithine/N-succinyldiaminopimelate aminotransferase: IM676_10610.
5) N-Acetylornithine => L-Ornithine. N-Acetylornithine + L-Glutamate <=> L-Ornithine + N-Acetyl-L-glutamate (R02282, EC 2.3.1.35). Catalysed by glutamate N-acetyltransferase / amino-acid N-acetyltransferase: argJ.

[Pentose phosphate pathway, non-oxidative phase, fructose-6P => ribose-5P (module M00007, complete in this genome)]
1) D-Fructose 6-phosphate + D-Glyceraldehyde 3-phosphate <=> D-Erythrose 4-phosphate + D-Xylulose 5-phosphate (R01067, EC 2.2.1.1). Catalysed by transketolase: IM676_10975, tkt (IM676_17450).
2) D-Erythrose 4-phosphate + D-Fructose 6-phosphate <=> Sedoheptulose 7-phosphate + D-Glyceraldehyde 3-phosphate. Sedoheptulose 7-phosphate + D-Glyceraldehyde 3-phosphate <=> D-Erythrose 4-phosphate + D-Fructose 6-phosphate (R08575, EC 2.2.1.2). Catalysed by transaldolase: IM676_10815.
3) Sedoheptulose 7-phosphate + D-Glyceraldehyde 3-phosphate <=> D-Ribose 5-phosphate + D-Xylulose 5-phosphate (R01641, EC 2.2.1.1). Catalysed by transketolase: IM676_10975, tkt.
4) D-Xylulose 5-phosphate <=> D-Ribulose 5-phosphate. D-Ribulose 5-phosphate <=> D-Xylulose 5-phosphate (R01529, EC 5.1.3.1). Catalysed by ribulose-phosphate 3-epimerase: IM676_14870.
5) D-Ribulose 5-phosphate <=> D-Ribose 5-phosphate. D-Ribose 5-phosphate <=> D-Ribulose 5-phosphate (R01056, EC 5.3.1.6). Catalysed by ribose 5-phosphate isomerase A: rpiA (IM676_12030).

[Citrate cycle, first carbon oxidation, oxaloacetate => 2-oxoglutarate (module M00010, complete in this genome)]
1) Oxaloacetate + Acetyl-CoA => Citrate. Citrate + CoA <=> Acetyl-CoA + H2O + Oxaloacetate (R00351, EC 2.3.3.5). Catalysed by 2-methylcitrate synthase: IM676_16300.
2) Citrate => Isocitrate. Citrate <=> cis-Aconitate + H2O (R01325, EC 4.2.1.3). Catalysed by aconitate hydratase 2 / 2-methylisocitrate dehydratase: acnB (IM676_03830). Then: Isocitrate <=> cis-Aconitate + H2O (R01900, EC 4.2.1.3). Catalysed by aconitate hydratase 2 / 2-methylisocitrate dehydratase: acnB. Alternatively: Citrate <=> Isocitrate (R01324, EC 4.2.1.3). Catalysed by aconitate hydratase 2 / 2-methylisocitrate dehydratase: acnB.
3) Isocitrate => 2-Oxoglutarate. Isocitrate + NADP+ <=> Oxalosuccinate + NADPH + H+ (R01899, EC 1.1.1.42). Catalysed by isocitrate dehydrogenase: IM676_12070. Then: Oxalosuccinate <=> 2-Oxoglutarate + CO2 (R00268, EC 1.1.1.42). Catalysed by isocitrate dehydrogenase: IM676_12070. Alternatively: Isocitrate + NADP+ <=> 2-Oxoglutarate + CO2 + NADPH + H+ (R00267, EC 1.1.1.42). Catalysed by isocitrate dehydrogenase: IM676_12070.

[Proline biosynthesis, glutamate => proline (module M00015, complete in this genome)]
1) L-Glutamate => L-Glutamyl 5-phosphate. ATP + L-Glutamate <=> ADP + L-Glutamyl 5-phosphate (R00239, EC 2.7.2.11). Catalysed by glutamate 5-kinase: proB (IM676_10190).
2) L-Glutamyl 5-phosphate => L-Glutamate 5-semialdehyde. L-Glutamate 5-semialdehyde + Orthophosphate + NADP+ <=> L-Glutamyl 5-phosphate + NADPH + H+ (R03313, EC 1.2.1.41). Catalysed by glutamate-5-semialdehyde dehydrogenase: IM676_07030, IM676_10135.
3) L-Glutamate 5-semialdehyde => (S)-1-Pyrroline-5-carboxylate. L-Glutamate 5-semialdehyde <=> (S)-1-Pyrroline-5-carboxylate + H2O (R03314). Non-enzymatic.
4) (S)-1-Pyrroline-5-carboxylate => L-Proline. L-Proline + NADP+ <=> (S)-1-Pyrroline-5-carboxylate + NADPH + H+ (R01251, EC 1.5.1.2). Catalysed by pyrroline-5-carboxylate reductase: proC (IM676_15355).

[Arginine biosynthesis, ornithine => arginine (module M00844, complete in this genome)]
1) Carbamoyl phosphate + L-Ornithine => L-Citrulline. Carbamoyl phosphate + L-Ornithine <=> Orthophosphate + L-Citrulline (R01398, EC 2.1.3.3). Catalysed by ornithine carbamoyltransferase: argF (IM676_01585).
2) L-Citrulline + L-Aspartate => N-(L-Arginino)succinate. ATP + L-Citrulline + L-Aspartate <=> AMP + Diphosphate + N-(L-Arginino)succinate (R01954, EC 6.3.4.5). Catalysed by argininosuccinate synthase: IM676_04270.
3) N-(L-Arginino)succinate => L-Arginine + Fumarate. N-(L-Arginino)succinate <=> Fumarate + L-Arginine (R01086, EC 4.3.2.1). Catalysed by argininosuccinate lyase: argH (IM676_08120).

[Cysteine biosynthesis, serine => cysteine (module M00021, complete in this genome)]
1) L-Serine => O-Acetyl-L-serine. L-Serine + Acetyl-CoA <=> O-Acetyl-L-serine + CoA (R00586, EC 2.3.1.30). Catalysed by serine O-acetyltransferase: cysE (IM676_10030), cysE (IM676_10065), cysE (IM676_12155), IM676_16950.
2) O-Acetyl-L-serine + Hydrogen sulfide => L-Cysteine. O-Acetyl-L-serine + Hydrogen sulfide <=> L-Cysteine + Acetate (R00897, EC 2.5.1.47). Catalysed by cysteine synthase: cysK (IM676_03525), IM676_09455, cysK (IM676_12165), cysK (IM676_17280).

[Valine/isoleucine biosynthesis, pyruvate => valine / 2-oxobutanoate => isoleucine (module M00019, partly present)]
1) Pyruvate => (S)-2-Acetolactate. (S)-2-Acetolactate + CO2 <=> 2 Pyruvate (R00226, EC 2.2.1.6). Catalysed by acetolactate synthase I/II/III large subunit: IM676_07660, ilvB (IM676_14920); acetolactate synthase I/III small subunit: ilvN (IM676_05425).
2) (S)-2-Acetolactate <=> 3-Hydroxy-3-methyl-2-oxobutanoic acid (R05071, EC 1.1.1.86). Catalysed by ketol-acid reductoisomerase: ilvC (IM676_05560).
3) 3-Hydroxy-3-methyl-2-oxobutanoic acid => (R)-2,3-Dihydroxy-3-methylbutanoate. (R)-2,3-Dihydroxy-3-methylbutanoate + NADP+ <=> 3-Hydroxy-3-methyl-2-oxobutanoic acid + NADPH + H+ (R04440, EC 1.1.1.86). Catalysed by ketol-acid reductoisomerase: ilvC.
* Alternative to steps 2-3: (S)-2-Acetolactate => (R)-2,3-Dihydroxy-3-methylbutanoate. (R)-2,3-Dihydroxy-3-methylbutanoate + NADP+ <=> (S)-2-Acetolactate + NADPH + H+ (R04439, EC 1.1.1.86). Catalysed by ketol-acid reductoisomerase: ilvC.
4) (R)-2,3-Dihydroxy-3-methylbutanoate => 3-Methyl-2-oxobutanoic acid. (R)-2,3-Dihydroxy-3-methylbutanoate <=> 3-Methyl-2-oxobutanoic acid + H2O (R04441, EC 4.2.1.9). Catalysed by dihydroxy-acid dehydratase: ilvD (IM676_00475).
5) 3-Methyl-2-oxobutanoic acid <=> L-Valine. Reaction R01214. No gene is listed for this step.
6) New starting compound: 2-Oxobutanoate => (S)-2-Aceto-2-hydroxybutanoate. Pyruvate + 2-Oxobutanoate <=> (S)-2-Aceto-2-hydroxybutanoate + CO2 (R08648, EC 2.2.1.6). Catalysed by acetolactate synthase I/II/III large subunit: IM676_07660, ilvB; acetolactate synthase I/III small subunit: ilvN.
7) (S)-2-Aceto-2-hydroxybutanoate <=> (R)-3-Hydroxy-3-methyl-2-oxopentanoate (R05069, EC 1.1.1.86). Catalysed by ketol-acid reductoisomerase: ilvC.
8) (R)-3-Hydroxy-3-methyl-2-oxopentanoate => (R)-2,3-Dihydroxy-3-methylpentanoate. (R)-2,3-Dihydroxy-3-methylpentanoate + NADP+ <=> (R)-3-Hydroxy-3-methyl-2-oxopentanoate + NADPH + H+ (R05068, EC 1.1.1.86). Catalysed by ketol-acid reductoisomerase: ilvC.
9) (R)-2,3-Dihydroxy-3-methylpentanoate => (S)-3-Methyl-2-oxopentanoic acid. (R)-2,3-Dihydroxy-3-methylpentanoate <=> (S)-3-Methyl-2-oxopentanoic acid + H2O (R05070, EC 4.2.1.9). Catalysed by dihydroxy-acid dehydratase: ilvD.
10) (S)-3-Methyl-2-oxopentanoic acid <=> L-Isoleucine. Reaction R02199. No gene is listed for this step.

[Histidine biosynthesis, PRPP => histidine (module M00026, partly present)]
1) 5-Phospho-alpha-D-ribose 1-diphosphate => 1-(5-Phospho-D-ribosyl)-ATP. 1-(5-Phospho-D-ribosyl)-ATP + Diphosphate <=> ATP + 5-Phospho-alpha-D-ribose 1-diphosphate (R01071, EC 2.4.2.17). Catalysed by ATP phosphoribosyltransferase: IM676_00285; ATP phosphoribosyltransferase regulatory subunit: IM676_09665.
2) 1-(5-Phospho-D-ribosyl)-ATP => Phosphoribosyl-AMP. 1-(5-Phospho-D-ribosyl)-ATP + H2O <=> Phosphoribosyl-AMP + Diphosphate (R04035, EC 3.6.1.31). Catalysed by phosphoribosyl-AMP cyclohydrolase / phosphoribosyl-ATP pyrophosphohydrolase: IM676_17760.
3) Phosphoribosyl-AMP => 5-(5-Phospho-D-ribosylaminoformimino)-1-(5-phosphoribosyl)-imidazole-4-carboxamide. Phosphoribosyl-AMP + H2O <=> 5-(5-Phospho-D-ribosylaminoformimino)-1-(5-phosphoribosyl)-imidazole-4-carboxamide (R04037, EC 3.5.4.19). Catalysed by phosphoribosyl-AMP cyclohydrolase: hisI (IM676_18140); phosphoribosyl-AMP cyclohydrolase / phosphoribosyl-ATP pyrophosphohydrolase: IM676_17760.
4) 5-(5-Phospho-D-ribosylaminoformimino)-1-(5-phosphoribosyl)-imidazole-4-carboxamide <=> N-(5'-Phospho-D-1'-ribulosylformimino)-5-amino-1-(5''-phospho-D-ribosyl)-4-imidazolecarboxamide (R04640, EC 5.3.1.16). Catalysed by phosphoribosylformimino-5-aminoimidazole carboxamide ribotide isomerase: hisA (IM676_00760).
5) N-(5'-Phospho-D-1'-ribulosylformimino)-5-amino-1-(5''-phospho-D-ribosyl)-4-imidazolecarboxamide => D-erythro-1-(Imidazol-4-yl)glycerol 3-phosphate. N-(5'-Phospho-D-1'-ribulosylformimino)-5-amino-1-(5''-phospho-D-ribosyl)-4-imidazolecarboxamide + L-Glutamine <=> D-erythro-1-(Imidazol-4-yl)glycerol 3-phosphate + 1-(5'-Phosphoribosyl)-5-amino-4-imidazolecarboxamide + L-Glutamate (R04558, EC 4.3.2.10). Catalysed by imidazole glycerol-phosphate synthase subunit HisF: hisF (IM676_00095); imidazole glycerol-phosphate synthase subunit HisH: hisH (IM676_00665).
6) D-erythro-1-(Imidazol-4-yl)glycerol 3-phosphate => 3-(Imidazol-4-yl)-2-oxopropyl phosphate. D-erythro-1-(Imidazol-4-yl)glycerol 3-phosphate <=> 3-(Imidazol-4-yl)-2-oxopropyl phosphate + H2O (R03457, EC 4.2.1.19). Catalysed by imidazoleglycerol-phosphate dehydratase: hisB (IM676_19150).
7) 3-(Imidazol-4-yl)-2-oxopropyl phosphate => L-Histidinol phosphate. L-Histidinol phosphate + 2-Oxoglutarate <=> 3-(Imidazol-4-yl)-2-oxopropyl phosphate + L-Glutamate (R03243, EC 2.6.1.9). Catalysed by histidinol-phosphate aminotransferase: IM676_02830, IM676_02880, IM676_15095, hisC (IM676_18200).
8) L-Histidinol phosphate => L-Histidinol. Reaction R03013. No gene is listed for this step.
9) L-Histidinol => L-Histidinal. L-Histidinol + NAD+ <=> L-Histidinal + NADH + H+ (R03012, EC 1.1.1.23). Catalysed by histidinol dehydrogenase: hisD (IM676_01635), hisD (IM676_07995).
10) L-Histidinal => L-Histidine. L-Histidinal + H2O + NAD+ <=> L-Histidine + NADH + H+ (R01163, EC 1.1.1.23). Catalysed by histidinol dehydrogenase: hisD.

[Shikimate pathway, phosphoenolpyruvate + erythrose-4P => chorismate (module M00022, partly present)]
1) Phosphoenolpyruvate + D-Erythrose 4-phosphate => 2-Dehydro-3-deoxy-D-arabino-heptonate 7-phosphate. Phosphoenolpyruvate + D-Erythrose 4-phosphate + H2O <=> 2-Dehydro-3-deoxy-D-arabino-heptonate 7-phosphate + Orthophosphate (R01826, EC 2.5.1.54). Catalysed by 3-deoxy-7-phosphoheptulonate synthase: IM676_01740; 3-deoxy-7-phosphoheptulonate synthase: aroF (IM676_01725).
2) 2-Dehydro-3-deoxy-D-arabino-heptonate 7-phosphate => 3-Dehydroquinate. 2-Dehydro-3-deoxy-D-arabino-heptonate 7-phosphate <=> 3-Dehydroquinate + Orthophosphate (R03083, EC 4.2.3.4). Catalysed by 3-dehydroquinate synthase: IM676_07680.
3) 3-Dehydroquinate => 3-Dehydroshikimate. 3-Dehydroquinate <=> 3-Dehydroshikimate + H2O (R03084, EC 4.2.1.10). Catalysed by 3-dehydroquinate dehydratase II: aroQ (IM676_07390).
4) 3-Dehydroshikimate => Shikimate. Reaction R02413. No gene is listed for this step.
5) Shikimate => Shikimate 3-phosphate. ATP + Shikimate <=> ADP + Shikimate 3-phosphate (R02412, EC 2.7.1.71). Catalysed by shikimate kinase: IM676_01035.
6) Shikimate 3-phosphate => 5-O-(1-Carboxyvinyl)-3-phosphoshikimate. Phosphoenolpyruvate + Shikimate 3-phosphate <=> Orthophosphate + 5-O-(1-Carboxyvinyl)-3-phosphoshikimate (R03460, EC 2.5.1.19). Catalysed by 3-phosphoshikimate 1-carboxyvinyltransferase: aroA (IM676_16805).
7) 5-O-(1-Carboxyvinyl)-3-phosphoshikimate => Chorismate. 5-O-(1-Carboxyvinyl)-3-phosphoshikimate <=> Chorismate + Orthophosphate (R01714, EC 4.2.3.5). Catalysed by chorismate synthase: aroC (IM676_10130).

[Phenylalanine biosynthesis, chorismate => phenylpyruvate => phenylalanine (module M00024, partly present)]
1) Chorismate <=> Prephenate (R01715, EC 5.4.99.5). Catalysed by chorismate mutase: aroH (IM676_01285).
2) Prephenate => Phenylpyruvate. Prephenate <=> Phenylpyruvate + H2O + CO2 (R01373, EC 4.2.1.51). Catalysed by prephenate dehydratase: pheA (IM676_08495).
3) Phenylpyruvate => L-Phenylalanine. L-Phenylalanine + 2-Oxoglutarate <=> Phenylpyruvate + L-Glutamate (R00694, EC 2.6.1.1, 2.6.1.9). Catalysed by aspartate aminotransferase: IM676_15745; histidinol-phosphate aminotransferase: IM676_02830, IM676_02880, IM676_15095, hisC.

[Isoleucine biosynthesis, pyruvate => 2-oxobutanoate (module M00535, partly present)]
1) Pyruvate => (R)-2-Methylmalate. Reaction R07399. No gene is listed for this step.
2) (R)-2-Methylmalate => 2-Methylmaleate. (R)-2-Methylmalate <=> 2-Methylmaleate + H2O (R03896, EC 4.2.1.35). Catalysed by 3-isopropylmalate/(R)-2-methylmalate dehydratase large subunit: leuC (IM676_10175); 3-isopropylmalate/(R)-2-methylmalate dehydratase small subunit: IM676_10180.
3) 2-Methylmaleate => D-erythro-3-Methylmalate. 2-Methylmaleate + H2O <=> D-erythro-3-Methylmalate (R03898, EC 4.2.1.35). Catalysed by 3-isopropylmalate/(R)-2-methylmalate dehydratase large subunit: leuC; 3-isopropylmalate/(R)-2-methylmalate dehydratase small subunit: IM676_10180.
4) D-erythro-3-Methylmalate => 2-Oxobutanoate. 2-Oxobutanoate + CO2 + NADH + H+ <=> D-erythro-3-Methylmalate + NAD+ (R00994, EC 1.1.1.85). Catalysed by 3-isopropylmalate dehydrogenase: leuB (IM676_09580).

[Formaldehyde assimilation, ribulose monophosphate pathway (module M00345, partly present)]
1) D-Ribulose 5-phosphate + Formaldehyde <=> D-arabino-Hex-3-ulose 6-phosphate. Reaction R05338. No gene is listed for this step.
2) D-arabino-Hex-3-ulose 6-phosphate <=> D-Fructose 6-phosphate. Reaction R05339. No gene is listed for this step.
3) D-Fructose 6-phosphate <=> D-Fructose 1,6-bisphosphate. ATP + D-Fructose 6-phosphate <=> ADP + D-Fructose 1,6-bisphosphate (R00756, EC 2.7.1.11). Catalysed by ATP-dependent phosphofructokinase / diphosphate-dependent phosphofructokinase: IM676_12405.
4) D-Fructose 1,6-bisphosphate <=> D-Glyceraldehyde 3-phosphate. D-Fructose 1,6-bisphosphate <=> Glycerone phosphate + D-Glyceraldehyde 3-phosphate (R01068, EC 4.1.2.13). Catalysed by fructose-bisphosphate aldolase, class II: fba (IM676_11135).

[Further reactions]
* N-Succinyl-2-L-amino-6-oxoheptanedioate => N-Succinyl-LL-2,6-diaminoheptanedioate. N-Succinyl-LL-2,6-diaminoheptanedioate + 2-Oxoglutarate <=> N-Succinyl-2-L-amino-6-oxoheptanedioate + L-Glutamate (R04475, EC 2.6.1.17). Catalysed by acetylornithine/N-succinyldiaminopimelate aminotransferase: IM676_10610.
* L-Homocysteine => L-Methionine. 5-Methyltetrahydrofolate + L-Homocysteine <=> Tetrahydrofolate + L-Methionine (R00946, EC 2.1.1.13). Catalysed by 5-methyltetrahydrofolate--homocysteine methyltransferase: metH (IM676_03355).
* L-Threonine => 2-Oxobutanoate. L-Threonine <=> 2-Oxobutanoate + Ammonia (R00996, EC 4.3.1.19). Catalysed by threonine dehydratase: ilvA (IM676_03650).
* L-Methionine => S-Adenosyl-L-methionine. Orthophosphate + Diphosphate + S-Adenosyl-L-methionine <=> ATP + L-Methionine + H2O (R00177, EC 2.5.1.6). Catalysed by S-adenosylmethionine synthetase: IM676_03965.
* 3-Phospho-D-glycerate <=> 3-Phosphonooxypyruvate. 3-Phospho-D-glycerate + NAD+ <=> 3-Phosphonooxypyruvate + NADH + H+ (R01513, EC 1.1.1.95). Catalysed by D-3-phosphoglycerate dehydrogenase / 2-oxoglutarate reductase: IM676_13735.
* 3-(4-Hydroxyphenyl)pyruvate => L-Tyrosine. L-Tyrosine + 2-Oxoglutarate <=> 3-(4-Hydroxyphenyl)pyruvate + L-Glutamate (R00734, EC 2.6.1.1, 2.6.1.9). Catalysed by aspartate aminotransferase: IM676_15745; histidinol-phosphate aminotransferase: IM676_02830, IM676_02880, IM676_15095, hisC.
* L-Arogenate => L-Phenylalanine. L-Arogenate <=> L-Phenylalanine + H2O + CO2 (R00691, EC 4.2.1.51). Catalysed by prephenate dehydratase: pheA.
* D-Ribose 5-phosphate => 5-Phospho-alpha-D-ribose 1-diphosphate. ATP + D-Ribose 5-phosphate <=> AMP + 5-Phospho-alpha-D-ribose 1-diphosphate (R01049, EC 2.7.6.1). Catalysed by ribose-phosphate pyrophosphokinase: IM676_09995.
* 3-Methyl-2-oxobutanoic acid => alpha-Isopropylmalate. alpha-Isopropylmalate + CoA <=> Acetyl-CoA + 3-Methyl-2-oxobutanoic acid + H2O (R01213, EC 2.3.3.13). Catalysed by 2-isopropylmalate synthase: IM676_09710, cimA (IM676_18510).
* alpha-Isopropylmalate => (2R,3S)-3-Isopropylmalate. (2R,3S)-3-Isopropylmalate <=> alpha-Isopropylmalate (R10170, EC 4.2.1.33). Catalysed by 3-isopropylmalate/(R)-2-methylmalate dehydratase large subunit: leuC; 3-isopropylmalate/(R)-2-methylmalate dehydratase small subunit: IM676_10180.
* (2R,3S)-3-Isopropylmalate => 4-Methyl-2-oxopentanoate. (2R,3S)-3-Isopropylmalate + NAD+ <=> 4-Methyl-2-oxopentanoate + CO2 + NADH + H+ (R10052, EC 1.1.1.85). Catalysed by 3-isopropylmalate dehydrogenase: leuB.
* L-Aspartate <=> Oxaloacetate. L-Aspartate + 2-Oxoglutarate <=> Oxaloacetate + L-Glutamate (R00355, EC 2.6.1.1). Catalysed by aspartate aminotransferase: IM676_15745.
* L-Aspartate => L-Asparagine. ATP + L-Aspartate + L-Glutamine + H2O <=> AMP + Diphosphate + L-Asparagine + L-Glutamate (R00578, EC 6.3.5.4). Catalysed by asparagine synthase (glutamine-hydrolysing): asnB (IM676_03225).
* L-Glutamate => L-Glutamine. ATP + L-Glutamate + Ammonia <=> ADP + Orthophosphate + L-Glutamine (R00253, EC 6.3.1.2). Catalysed by glutamine synthetase: glnA (IM676_06070).
* Glycine <=> L-Serine. 5,10-Methylenetetrahydrofolate + Glycine + H2O <=> Tetrahydrofolate + L-Serine (R00945, EC 2.1.2.1). Catalysed by glycine hydroxymethyltransferase: IM676_04235.
* L-Serine => Pyruvate. L-Serine <=> Pyruvate + Ammonia (R00220, EC 4.3.1.19). Catalysed by threonine dehydratase: ilvA.
* (S)-1-Pyrroline-5-carboxylate => L-Proline. L-Proline + NAD+ <=> (S)-1-Pyrroline-5-carboxylate + NADH + H+ (R01248, EC 1.5.1.2). Catalysed by pyrroline-5-carboxylate reductase: proC.
* O-Phospho-L-serine => L-Cysteine. O-Phospho-L-serine + Hydrogen sulfide <=> L-Cysteine + Orthophosphate (R07274, EC 2.5.1.47). Catalysed by cysteine synthase: cysK, IM676_09455.
* L-Histidinol => L-Histidine. L-Histidinol + 2 NAD+ + H2O <=> L-Histidine + 2 NADH + 2 H+ (R01158, EC 1.1.1.23). Catalysed by histidinol dehydrogenase: hisD.

[Modules complete in this genome]
* Lysine biosynthesis, DAP aminotransferase pathway, aspartate => lysine (M00527)
* Cysteine biosynthesis, serine => cysteine (M00021)
* Tryptophan biosynthesis, chorismate => tryptophan (M00023)
* Ornithine biosynthesis, glutamate => ornithine (M00028)
* Citrate cycle, first carbon oxidation, oxaloacetate => 2-oxoglutarate (M00010)
* Glycolysis, core module involving three-carbon compounds (M00002)
* PRPP biosynthesis, ribose-5P => PRPP (M00005)
* Pentose phosphate pathway, non-oxidative phase, fructose-6P => ribose-5P (M00007)
* Proline biosynthesis, glutamate => proline (M00015)
* Threonine biosynthesis, aspartate => homoserine => threonine (M00018)
* Leucine biosynthesis, 2-oxoisovalerate => 2-oxoisocaproate (M00432)
* Arginine biosynthesis, ornithine => arginine (M00844)
